Transport, extracellular in an organism or community that the file does not name
Subsystem of JB_bin_30_pep (JianfengLiu1/Biohydrogen_GEMs_iMeta), a genome-scale metabolic model of an organism or community that the file does not name. It holds 26 reactions and 8 genes.
The model file names no subsystems; reactions are grouped by the subsystem or pathway that their identifiers have in BiGG, VMH, KEGG or MetaCyc, so a group may be only a fragment of its pathway.

1. Acetaldehyde reversible transport
   Acetaldehyde [extracellular space] ⇌ Acetaldehyde [cytosol]
   Genes: none (spontaneous)

2. Alanine-Sodium symporter
   L-Alanine [extracellular space] + Sodium [extracellular space] → L-Alanine [cytosol] + Sodium [cytosol]
   Genes: JB_bin_30_GM000039

3. L-asparagine transport in via sodium symport
   L-Asparagine [extracellular space] + Sodium [extracellular space] → L-Asparagine [cytosol] + Sodium [cytosol]
   Genes: JB_bin_30_GM000039

4. Benzoate transport (diffusion)
   Benzoate [extracellular space] ⇌ Benzoate [cytosol]
   Genes: none (spontaneous)

5. CO2 transporter via diffusion
   CO2 [extracellular space] ⇌ CO2 [cytosol]
   Genes: none (spontaneous)

6. Cytidine transport in via sodium symport
   Cytidine [extracellular space] + Sodium [extracellular space] → Cytidine [cytosol] + Sodium [cytosol]
   Genes: JB_bin_30_GM001314

7. Deoxyadenosine transport in via proton symport
   Deoxyadenosine [extracellular space] + H+ [extracellular space] → Deoxyadenosine [cytosol] + H+ [cytosol]
   Genes: JB_bin_30_GM001314

8. Deoxycytidine transport in via proton symport
   Deoxycytidine [extracellular space] + H+ [extracellular space] → Deoxycytidine [cytosol] + H+ [cytosol]
   Genes: JB_bin_30_GM001314

9. Deoxyuridine transport in via proton symport
   Deoxyuridine [extracellular space] + H+ [extracellular space] → Deoxyuridine [cytosol] + H+ [cytosol]
   Genes: JB_bin_30_GM001314

10. Iron  II  transport
   Fe2+ [extracellular space] → Fe2+ [cytosol]
   Genes: JB_bin_30_GM000677

11. D-glucose transport in via proton symport
   D-Glucose [extracellular space] + H+ [extracellular space] → D-Glucose [cytosol] + H+ [cytosol]
   Genes: JB_bin_30_GM000046

12. Glycine transport via sodium symport
   Glycine [extracellular space] + Sodium [extracellular space] → Glycine [cytosol] + Sodium [cytosol]
   Genes: JB_bin_30_GM000039

13. H2O transport via diffusion
   H2O [extracellular space] ⇌ H2O [cytosol]
   Genes: none (spontaneous)

14. L lysine reversible transport via proton symport
   H+ [extracellular space] + L-Lysine [extracellular space] → H+ [cytosol] + L-Lysine [cytosol]

15. Sodium proton antiporter  HNA is 11
   H+ [extracellular space] + Sodium [cytosol] → H+ [cytosol] + Sodium [extracellular space]
   Genes: JB_bin_30_GM000475 or JB_bin_30_GM000478

16. Ammonia reversible transport
   Ammonium [extracellular space] ⇌ Ammonium [cytosol]
   Genes: JB_bin_30_GM000434

17. Spermidine transport in via proton antiport
   H+ [extracellular space] + Spermidine [cytosol] → H+ [cytosol] + Spermidine [extracellular space]

18. Thymidine transport in via sodium symport
   Sodium [extracellular space] + Thymidine [extracellular space] → Sodium [cytosol] + Thymidine [cytosol]
   Genes: JB_bin_30_GM001314

19. Thiamine transport in via proton symport
   H+ [extracellular space] + Thiamin [extracellular space] → H+ [cytosol] + Thiamin [cytosol]

20. Uridine transport in via proton symport
   H+ [extracellular space] + Uridine [extracellular space] → H+ [cytosol] + Uridine [cytosol]
   Genes: JB_bin_30_GM001314

21. D xylose reversible transport
   D-Xylose [extracellular space] ⇌ D-Xylose [cytosol]
   Genes: JB_bin_30_GM000844

Boundary reactions, extracellular space, both ways: Glycolaldehyde; L-Lysine; Protoheme; L-Tyrosine.

Boundary reactions, cytosol, both ways: Glycerol.